Valine, leucine and isoleucine biosynthesis in Gardnerella vaginalis
Subsystem of 2702.336 (emmamglass/bacterialvaginosis_interactions), a genome-scale metabolic model of Gardnerella vaginalis. It holds 3 reactions and 3 genes.
The model file names no subsystems; reactions are grouped by the subsystem or pathway that their identifiers have in BiGG, VMH, KEGG or MetaCyc, so a group may be only a fragment of its pathway.
Gene identifiers with a prefix, such as gva:HMPREF0424_1043, appear to be sequence matches in KEGG and can belong to other species.

reaction | equation | compartment | EC | gene rule | PMID
rxn27667_c: Acetolactate Synthase | Pyruvate + H+ + 2-Oxobutyrate <=> CO2 + 2-Aceto-2-hydroxybutanoate | cytosol | 2.2.1.6 | gva:HMPREF0424_1043 | -
rxn30334_c: (S)-2-acetolactate pyruvate-lyase (carboxylating) | 2 Pyruvate + H+ => CO2 + (2S)-2-hydroxy-2-methyl-3-oxobutanoate | cytosol | 2.2.1.6, 4.1.3.18 | gva:HMPREF0424_1043 | -
rxn29946_c: Valine--Pyruvate Aminotransferase | Pyruvate + L-Valine <=> L-Alanine + 3-Methyl-2-oxobutanoate | cytosol | 2.6.1.66 | gva:HMPREF0424_1311 or gva:HMPREF0424_0819 | -

Genes: gva:HMPREF0424_1043, gva:HMPREF0424_1311, gva:HMPREF0424_0819